Butanoate metabolism in Arabidopsis thaliana
Subsystem of Model Exported from COBRA Toolbox (emilpaulitz/PCM), a genome-scale metabolic model of Arabidopsis thaliana. It holds 4 reactions and 12 genes.

- Quinone + Succinate => 2 H+, proton + Fumarate + Hydroquinone in the chloroplast. succinate:quinone oxidoreductase (EC 1.3.5.1), no gene assigned. Imported from aragem model, gpr from Uniprot
- alpha-Ketoglutarate, 2-Oxoglutarate + H+, proton + 4-Aminobutanoate <=> Glutamate + Succinate semialdehyde in the chloroplast. 4-aminobutanoate:2-oxoglutarate aminotransferase (EC 2.6.1.19), encoded by Potri.016G018500 or Potri.006G020900. Evidence and GPR from Uniprot or BRENDA
- Glutamate + H+, proton => CO2, carbon dioxide + 4-Aminobutanoate in the chloroplast. L-glutamate 1-carboxy-lyase (4-aminobutanoate-forming) (EC 4.1.1.15), encoded by Potri.T059300 or Potri.010G100500 or Potri.T059200 or Potri.008G141100 or Potri.004G075300 or Potri.004G075200 or Potri.012G039000. Evidence and GPR from Uniprot or BRENDA
- H2O, water + Nicotinamide adenine dinucleotide + Succinate semialdehyde => Nicotinamide adenine dinucleotide - reduced + H+, proton + Succinate in the chloroplast. succinate-semialdehyde:NAD+ oxidoreductase (EC 1.2.1.16, 1.2.1.24), encoded by Potri.016G102000 or Potri.010G174000 or Potri.008G081900. Evidence and GPR from Uniprot or BRENDA